Pathway: Metabolic pathways - Ziziphus jujuba (Chinese jujube) (part 11 of 12)
KEGG pathway zju01100
Organism: Ziziphus jujuba (Chinese jujube) (Eukaryotes > Plants > Eudicots > Buckthorn family)
The steps and any description are KEGG's general ones. This genome's genes are matched to them by orthology.

[Further reactions]
* Lactosylceramide <=> Globotriaosylceramide. H2O + Globotriaosylceramide <=> D-Galactose + Lactosylceramide (R05961, EC 3.2.1.22). Catalysed by alpha-galactosidase: 107414011, 107419604, 107421976, 107423214.
* Globotriaosylceramide <=> Globoside. H2O + Globoside <=> N-Acetyl-D-galactosamine + Globotriaosylceramide (R05963, EC 3.2.1.52). Catalysed by hexosaminidase: 107404088, 107410661, 107422770.
* Globoside <=> IV4-alpha-Gal-Gb4Cer. UDP-D-galactose + Globoside <=> UDP + IV4-alpha-Gal-Gb4Cer (R11376, EC 2.4.1.228). Catalysed by lactosylceramide 4-alpha-galactosyltransferase: 107409623, 132804004, 132804153, 132804276, 132804286, 132804312.
* NORint <=> NOR2 antigen. UDP-D-galactose + NORint <=> UDP + NOR2 antigen (R11377, EC 2.4.1.228). Catalysed by lactosylceramide 4-alpha-galactosyltransferase: 107409623, 132804004, 132804153, 132804276, 132804286, 132804312.
* GM2 <=> GM1. GM1 + H2O <=> GM2 + D-Galactose (R06010, EC 3.2.1.23). Catalysed by beta-galactosidase: 107425258.
* GM3 <=> GM2. GM2 + H2O <=> GM3 + N-Acetyl-D-galactosamine (R06004, EC 3.2.1.52). Catalysed by hexosaminidase: 107404088, 107410661, 107422770.
* Pectate <=> D-Galacturonate. Pectate + H2O <=> D-Galacturonate + Pectate (R01982, EC 3.2.1.15, 3.2.1.67). Catalysed by polygalacturonase: 107403609, 107405748, 107408148, 107414827, 107415281, 107415645, 107415669, 107417524, 107417547, 107421196, 107425792, 107430946, 107432381, 107434537, 107434538, 112489319, 125420618, 125420832, 125422015, 132800527; galacturan 1,4-alpha-galacturonidase: 107414786, 107416994, 107426322, 107428574, 107433144.
* Pectate <=> 4-(4-Deoxy-alpha-D-gluc-4-enuronosyl)-D-galacturonate. Pectate <=> 4-(4-Deoxy-alpha-D-gluc-4-enuronosyl)-D-galacturonate + Pectate (R02361, EC 4.2.2.2). Catalysed by pectate lyase: 107413230, 107413567, 107415231, 107415573, 107415842, 107418263, 107419134, 107419217, 107419631, 107426571, 107428464, 107431897, 107432795, 125418579, 125423618.
* Phosphatidylethanolamine <=> Phosphatidate. Phosphatidylethanolamine + H2O <=> Ethanolamine + Phosphatidate (R02051, EC 3.1.4.4). Catalysed by phospholipase D3/4: 107419749, 107419750.
* Phosphatidylethanolamine <=> Phosphatidylserine. Phosphatidylethanolamine + L-Serine <=> Phosphatidylserine + Ethanolamine (R07376, EC 2.7.8.29). Catalysed by phosphatidylserine synthase 2: 107413347.
* CDP-diacylglycerol <=> Phosphatidylglycerophosphate. CDP-diacylglycerol + sn-Glycerol 3-phosphate <=> CMP + Phosphatidylglycerophosphate (R01801, EC 2.7.8.5). Catalysed by CDP-diacylglycerol---glycerol-3-phosphate 3-phosphatidyltransferase: 107413627.
* Phosphatidylglycerophosphate <=> Phosphatidylglycerol. Phosphatidylglycerophosphate + H2O <=> Phosphatidylglycerol + Orthophosphate (R02029, EC 3.1.3.27). Catalysed by phosphatidylglycerophosphatase: 107416346.
* CDP-diacylglycerol + Phosphatidylglycerol <=> Cardiolipin. Phosphatidylglycerol + CDP-diacylglycerol <=> Cardiolipin + CMP (R02030, EC 2.7.8.41). Catalysed by cardiolipin synthase (CMP-forming): 107420739.
* D-Glucose 6-phosphate <=> D-Glucose. ATP + D-Glucose <=> ADP + D-Glucose 6-phosphate (R00299, EC 2.7.1.1). Catalysed by hexokinase: 107425017, 107435312, 107435837, 125419476, 125419907.
* D-Glucose 6-phosphate <=> D-Fructose 6-phosphate (R00771, EC 5.3.1.9). Catalysed by glucose-6-phosphate isomerase: 107411169, 107420275.
* D-Glucose 6-phosphate <=> 1D-myo-Inositol 3-phosphate (R07324, EC 5.5.1.4). Catalysed by myo-inositol-1-phosphate synthase: 107425442.
* Lactosylceramide <=> Glucosylceramide. Lactosylceramide + H2O <=> Glucosylceramide + D-Galactose (R03355, EC 3.2.1.23). Catalysed by beta-galactosidase: 107412906, 125421374; beta-galactosidase: 107425258.
* Lactosylceramide sulfate <=> Gangliotriaosylceramide-II3 sulfate. Gangliotriaosylceramide-II3 sulfate + H2O <=> Lactosylceramide sulfate + N-Acetyl-D-galactosamine (R12963, EC 3.2.1.52). Catalysed by hexosaminidase: 107404088, 107410661, 107422770.
* Glutathione <=> Cys-Gly. Glutathione + H2O <=> Cys-Gly + L-Glutamate (R00494, EC 3.4.19.13). Catalysed by gamma-glutamyltranspeptidase / glutathione hydrolase / leukotriene-C4 hydrolase: 107425414, 107425418, 107425421, 107432767, 107432775, 107432786, 107432818.
* Cys-Gly <=> Glycine + L-Cysteine. Cys-Gly + H2O <=> L-Cysteine + Glycine (R00899, EC 3.4.11.1, 3.4.11.2). Catalysed by leucyl aminopeptidase: 107426924; aminopeptidase N: 107429861.
* Glutathione <=> (5-L-Glutamyl)-L-amino acid. Glutathione + L-Amino acid <=> Cys-Gly + (5-L-Glutamyl)-L-amino acid (R01262, EC 2.3.2.2). Catalysed by gamma-glutamyltranspeptidase / glutathione hydrolase / leukotriene-C4 hydrolase: 107425414, 107425418, 107425421, 107432767, 107432775, 107432786, 107432818.
* (5-L-Glutamyl)-L-amino acid <=> 5-Oxoproline. (5-L-Glutamyl)-L-amino acid <=> 5-Oxoproline + L-Amino acid (R03749, EC 4.3.2.9). Catalysed by gamma-glutamylcyclotransferase, plant: 107404632, 107429933.
* Glutathione <=> R-S-Glutathione. RX + Glutathione <=> Halide + R-S-Glutathione (R03522, EC 2.5.1.18). Catalysed by glutathione S-transferase: 107405225, 107405514, 107405516, 107405981, 107405983, GST (107409956), 107411172, 107411567, 107411578, 107412528, 107413619, 107415982, 107416184, 107419265, 107421383, 107422605, 107422694, 107422753, 107422765, 107422872, 107423369, 107423430, 107423437, 107423451, 107426258, 107426286, 107426457, 107428781, 107428790, 107429002, 107429902, 107430666, 107430668, 107430677, 107430679, 107430680, 107430681, 107430684, 107433279, 112491683, 125418778, 125422179, 125422263, 125422444, 125422445, 125422452, 125423139, 132799179, 132799202, 132799287, 132799416, 132800487, 132800738, 132803120, 132803289; glutathione dehydrogenase/transferase: 107413560, 107416296.
* R-S-Glutathione <=> R-S-Cysteinylglycine. R-S-Glutathione + H2O <=> R-S-Cysteinylglycine + L-Glutamate (R03916, EC 2.3.2.2). Catalysed by gamma-glutamyltranspeptidase / glutathione hydrolase / leukotriene-C4 hydrolase: 107425414, 107425418, 107425421, 107432767, 107432775, 107432786, 107432818.
* R-S-Cysteinylglycine <=> S-Substituted L-cysteine. R-S-Cysteinylglycine + H2O <=> S-Substituted L-cysteine + Glycine (R04951, EC 3.4.11.1, 3.4.11.2). Catalysed by leucyl aminopeptidase: 107426924; aminopeptidase N: 107429861.
* Glutathione disulfide <=> Glutathione. 2 Glutathione + NADP+ <=> Glutathione disulfide + NADPH + H+ (R00115, EC 1.8.1.7). Catalysed by glutathione reductase (NADPH): 107422513, 107425938.
* Glutathione disulfide <=> Glutathione. Hydrogen peroxide + 2 Glutathione <=> Glutathione disulfide + 2 H2O (R00274, EC 1.11.1.9). Catalysed by glutathione peroxidase: 107407004, 107429895, 107429896, 107430547.
* Glutathione disulfide <=> Glutathione. 2 Glutathione + ROOH <=> Glutathione disulfide + H2O + ROH (R12578, EC 1.11.1.27). Catalysed by peroxiredoxin 6: 107433375.
* Paragloboside <=> IV4Gala-nLc4-Cer. UDP-D-galactose + Paragloboside <=> UDP + IV4Gala-nLc4-Cer (R11375, EC 2.4.1.228). Catalysed by lactosylceramide 4-alpha-galactosyltransferase: 107409623, 132804004, 132804153, 132804276, 132804286, 132804312.
* Dolichyl diphosphate <=> Dolichyl phosphate. Dolichyl diphosphate + H2O <=> Dolichyl phosphate + Orthophosphate (R01004, EC 3.6.1.43). Catalysed by dolichyldiphosphatase: 107433096.
* Peptide <=> L-Proline. Peptide + H2O <=> L-Proline + Peptide (R00135, EC 3.4.11.5). Catalysed by proline iminopeptidase: 107427477.
* Pyridoxal <=> Pyridoxal phosphate. Pyridoxal phosphate + H2O <=> Pyridoxal + Orthophosphate (R00173, EC 3.1.3.74). Catalysed by pyridoxal phosphate phosphatase PHOSPHO2: 107403742, 107403782, 107420085, 107423978.
* P1,P3-Bis(5'-adenosyl) triphosphate <=> ADP. P1,P3-Bis(5'-adenosyl) triphosphate + H2O <=> ADP + AMP (R00187, EC 3.6.1.29). Catalysed by bis(5'-adenosyl)-triphosphatase: 107411680.
* L-Asparagine <=> L-Aspartate. L-Asparagine + H2O <=> L-Aspartate + Ammonia (R00485, EC 3.5.1.1). Catalysed by L-asparaginase / beta-aspartyl-peptidase: 107419071, 107420012, 125418200.
* Formamide <=> Ammonia. Formamide + H2O <=> Formate + Ammonia (R00524, EC 3.5.1.49). Catalysed by formamidase: 107424923, 107424966.
* L-Asparagine <=> L-Aspartate. ATP + L-Aspartate + L-Glutamine + H2O <=> AMP + Diphosphate + L-Asparagine + L-Glutamate (R00578, EC 6.3.5.4). Catalysed by asparagine synthase (glutamine-hydrolysing): 107411426, 107425181.
* ITP <=> IDP. ITP + H2O <=> IDP + Orthophosphate (R00719, EC 3.6.1.5). Catalysed by apyrase: 107410383, 107434338; apyrase: 107404044.
* IDP <=> IMP. IDP + H2O <=> IMP + Orthophosphate (R00961, EC 3.6.1.5). Catalysed by apyrase: 107410383, 107434338; apyrase: 107404044.
* ITP <=> IMP. ITP + H2O <=> IMP + Diphosphate (R00720, EC 3.6.1.66). Catalysed by XTP/dITP diphosphohydrolase: 107422566.
* ITP <=> IDP. ATP + IDP <=> ADP + ITP (R00722, EC 2.7.4.6). Catalysed by nucleoside-diphosphate kinase: 107418203, 112493419, 132803720.
* Ethanol <=> Acetaldehyde. Ethanol + NADP+ <=> Acetaldehyde + NADPH + H+ (R00746, EC 1.1.1.2). Catalysed by alcohol dehydrogenase (NADP+): 107429630, 107430804, 107430805, 107430806, 107431284.
* Ethanol <=> Acetaldehyde. Ethanol + NAD+ <=> Acetaldehyde + NADH + H+ (R00754, EC 1.1.1.1). Catalysed by alcohol dehydrogenase: 107419601; S-(hydroxymethyl)glutathione dehydrogenase / alcohol dehydrogenase: 107414727, 107419804, 107419805, 107420743, 107426469; alcohol dehydrogenase class-P: 107419601, 107403792, 107415195, 107421622, 107421623, 107421625, 107421626, 107426564, 112488861.
* 2-(alpha-Hydroxyethyl)thiamine diphosphate <=> Acetaldehyde. Acetaldehyde + Thiamin diphosphate <=> 2-(alpha-Hydroxyethyl)thiamine diphosphate (R00755, EC 4.1.1.1). Catalysed by pyruvate decarboxylase: 107411322, 107411501, 107427602, 107430892.
* Sucrose 6'-phosphate <=> UDP-glucose. UDP-glucose + D-Fructose 6-phosphate <=> UDP + Sucrose 6'-phosphate (R00766, EC 2.4.1.14). Catalysed by sucrose-phosphate synthase: 107409215, 107410852, 107422414, 107427961, 125420704.
* D-Sorbitol <=> D-Fructose. D-Sorbitol + NAD+ <=> D-Fructose + NADH + H+ (R00875, EC 1.1.1.14). Catalysed by L-iditol 2-dehydrogenase: 107414410, 107414456.
* Dolichyl phosphate D-mannose <=> GDP-mannose + Dolichyl phosphate. GDP-mannose + Dolichyl phosphate <=> GDP + Dolichyl phosphate D-mannose (R01009, EC 2.4.1.83). Catalysed by dolichol-phosphate mannosyltransferase: 107417032; dolichol phosphate-mannose biosynthesis regulatory protein: 107431178; dolichol-phosphate mannosyltransferase subunit 3: 107426580.
* D-Ribose <=> D-Ribose 5-phosphate. ATP + D-Ribose <=> ADP + D-Ribose 5-phosphate (R01051, EC 2.7.1.15). Catalysed by ribokinase: 107414300.
* ADP-ribose <=> D-Ribose 5-phosphate. ADP-ribose + H2O <=> AMP + D-Ribose 5-phosphate (R01054, EC 3.6.1.13, 3.6.1.53). Catalysed by manganese-dependent ADP-ribose/CDP-alcohol diphosphatase: 107418316.
* L-Asparagine <=> 3-Cyano-L-alanine. L-Asparagine <=> 3-Cyano-L-alanine + H2O (R01267, EC 3.5.5.4, 4.2.1.65). Catalysed by beta-cyano-L-alanine hydratase/nitrilase: 107409663, 107415031.
* Nicotinamide-beta-riboside <=> Nicotinamide. Nicotinamide-beta-riboside + H2O <=> Nicotinamide + D-Ribose (R01273, EC 3.2.2.3). Catalysed by uridine nucleosidase: 107415692, 107434952.
* 2-Oxosuccinamate <=> Oxaloacetate. 2-Oxosuccinamate + H2O <=> Oxaloacetate + Ammonia (R00348, EC 3.5.1.3). Catalysed by omega-amidase: 107420030.
* Acyl-[acyl-carrier protein] <=> trans-2,3-Dehydroacyl-[acyl-carrier protein]. Acyl-[acyl-carrier protein] + NADP+ <=> trans-2,3-Dehydroacyl-[acyl-carrier protein] + NADPH + H+ (R01404, EC 1.3.1.10, 1.3.1.-). Catalysed by enoyl-[acyl-carrier protein] reductase I: 107412646, 107432338; mitochondrial enoyl-[acyl-carrier protein] reductase / trans-2-enoyl-CoA reductase: 107411154.
* 1,4-beta-D-Xylan <=> D-Xylose. D-Xylose + 1,4-beta-D-Xylan <=> 1,4-beta-D-Xylan + H2O (R01433, EC 3.2.1.37). Catalysed by xylan 1,4-beta-xylosidase: 107426828, 107433355, 107433503, 125422304, 125423551, 125424126.
* D-Xylose <=> D-Xylulose (R01432, EC 5.3.1.5). Catalysed by xylose isomerase: 107414079.
* alpha-D-Xylose 1-phosphate <=> UDP-D-xylose. UTP + alpha-D-Xylose 1-phosphate <=> Diphosphate + UDP-D-xylose (R01471, EC 2.7.7.64). Catalysed by UDP-sugar pyrophosphorylase: 107421126.
* Deoxycytidine <=> dCMP. dCMP + H2O <=> Deoxycytidine + Orthophosphate (R01664, EC 3.1.3.5, 3.1.3.89). Catalysed by 5'/3'-nucleotidase: 107423200, 107424065, 107425255; 5'-deoxynucleotidase: 107419018.
* Butanoic acid <=> Butanoyl-CoA. ATP + Butanoic acid + CoA <=> AMP + Diphosphate + Butanoyl-CoA (R01176, EC 6.2.1.2). Catalysed by acetate/butyrate---CoA ligase: 107433245.
* Pyridoxal <=> Pyridoxine. Pyridoxine + NADP+ <=> Pyridoxal + NADPH + H+ (R01708, EC 1.1.1.65). Catalysed by pyridoxine 4-dehydrogenase: 107414971.
* Pyridoxal <=> Pyridoxamine. Pyridoxamine + H2O + Oxygen <=> Pyridoxal + Ammonia + Hydrogen peroxide (R01710, EC 1.4.3.5). Catalysed by pyridoxamine 5'-phosphate oxidase: 107423636, 107423638, 125418978.
* Pyridoxal <=> Pyridoxine. Pyridoxine + Oxygen <=> Pyridoxal + Hydrogen peroxide (R01711, EC 1.4.3.5). Catalysed by pyridoxamine 5'-phosphate oxidase: 107423636, 107423638, 125418978.
* (R)-S-Lactoylglutathione <=> (R)-Lactate. (R)-S-Lactoylglutathione + H2O <=> Glutathione + (R)-Lactate (R01736, EC 3.1.2.6). Catalysed by hydroxyacylglutathione hydrolase: 107414019, 107421782.
* ADP-ribose <=> alpha-D-Ribose 1-phosphate. ADP-ribose + H2O <=> alpha-D-Ribose 1-phosphate + AMP (R01885, EC 3.6.1.21). Catalysed by ADP-sugar diphosphatase: 107433563.
* D-Glucosamine <=> D-Glucosamine 6-phosphate. ATP + D-Glucosamine <=> ADP + D-Glucosamine 6-phosphate (R01961, EC 2.7.1.1). Catalysed by hexokinase: 107425017, 107435312, 107435837, 125419476, 125419907.
* O-Acetyl-L-homoserine <=> L-Homocysteine. O-Acetyl-L-homoserine + Thiosulfate + Thioredoxin + H+ <=> L-Homocysteine + Sulfite + Thioredoxin disulfide + Acetate (R02026). Catalysed by cystathionine gamma-synthase: 107406356.
* Imidazole-4-acetaldehyde <=> Imidazole-4-acetate. Imidazole-4-acetaldehyde + NAD+ + H2O <=> Imidazole-4-acetate + NADH + H+ (R04065, EC 1.2.1.3). Catalysed by aldehyde dehydrogenase (NAD+): 107405734, 107412581, 107418949, 107425367, 107428629, 125421093, 132803832; aldehyde dehydrogenase family 7 member A1: 107423905.
* 5alpha-Pregnane-3,20-dione <=> Progesterone. 5alpha-Pregnane-3,20-dione + NADP+ <=> Progesterone + NADPH + H+ (R02208, EC 1.3.1.22). Catalysed by 3-oxo-5-alpha-steroid 4-dehydrogenase 3 / polyprenol reductase: 107426582.
* Arachidonate <=> Phosphatidylcholine. Phosphatidylcholine + H2O <=> 1-Acyl-sn-glycero-3-phosphocholine + Arachidonate (R01317, EC 3.1.1.4). Catalysed by secretory phospholipase A2: 107432157; TAG lipase / steryl ester hydrolase / phospholipase A2 / LPA acyltransferase: 107433789.
* Nicotinamide-beta-riboside <=> Nicotinamide D-ribonucleotide. Nicotinamide D-ribonucleotide + H2O <=> Nicotinamide-beta-riboside + Orthophosphate (R02323, EC 3.1.3.5, 3.1.3.-). Catalysed by 5'/3'-nucleotidase: 107423200, 107424065, 107425255; pyrimidine and pyridine-specific 5'-nucleotidase: 107426191.
* Nicotinamide D-ribonucleotide <=> NAD+. NAD+ + H2O <=> AMP + Nicotinamide D-ribonucleotide (R00103, EC 3.6.1.22, 3.6.1.9). Catalysed by ectonucleotide pyrophosphatase/phosphodiesterase family member 1/3: 107423960; NAD+ diphosphatase: 107407551.
* Nicotinamide D-ribonucleotide <=> NAD+. ATP + Nicotinamide D-ribonucleotide <=> Diphosphate + NAD+ (R00137, EC 2.7.7.1, 2.7.7.18). Catalysed by nicotinamide mononucleotide adenylyltransferase: 107433822.
* Deoxyuridine <=> dUMP. ATP + Deoxyuridine <=> ADP + dUMP (R02099, EC 2.7.1.21). Catalysed by thymidine kinase: 107416993.
* Deoxyuridine <=> dUMP. dUMP + H2O <=> Deoxyuridine + Orthophosphate (R02102, EC 3.1.3.5, 3.1.3.89). Catalysed by 5'/3'-nucleotidase: 107423200, 107424065, 107425255; 5'-deoxynucleotidase: 107419018.
* Cinnamaldehyde <=> Cinnamoyl-CoA. Cinnamaldehyde + CoA + NADP+ <=> Cinnamoyl-CoA + NADPH + H+ (R02506, EC 1.2.1.44). Catalysed by cinnamoyl-CoA reductase: 107408516, 107408651, 107409091, 107412471, 107425908, 107429171, 107429173, 125418168, 125420411, 132799177, 132799229, 132799236, 132800587.
* Cinnamoyl-CoA <=> trans-Cinnamate. ATP + trans-Cinnamate + CoA <=> AMP + Diphosphate + Cinnamoyl-CoA (R02255, EC 6.2.1.12). Catalysed by 4-coumarate--CoA ligase: 107411478, 107413992, 107414888, 107415125, 107415155, 107418201, 107428172, 107428304, 107434556.
* (R)-S-Lactoylglutathione <=> Methylglyoxal. (R)-S-Lactoylglutathione <=> Glutathione + Methylglyoxal (R02530, EC 4.4.1.5). Catalysed by lactoylglutathione lyase: 107411465, 107419299, 107419306, 107419478, 107419809, 107420671, 107431963.
* Prostaglandin F2alpha <=> Prostaglandin E2. Prostaglandin F2alpha + NADP+ <=> Prostaglandin E2 + NADPH + H+ (R02581, EC 1.1.1.184, 1.1.1.189). Catalysed by carbonyl reductase 1: 107406898, 107423505.
* Prostaglandin E2 <=> Prostaglandin H2. Prostaglandin H2 <=> Prostaglandin E2 (R02265, EC 5.3.99.3). Catalysed by microsomal prostaglandin-E synthase 2: 107409466, 107418554.
* N-Trimethyl-2-aminoethylphosphonate <=> CMP-N-trimethyl-2-aminoethylphosphonate. CTP + N-Trimethyl-2-aminoethylphosphonate <=> Diphosphate + CMP-N-trimethyl-2-aminoethylphosphonate (R02590, EC 2.7.7.15). Catalysed by choline-phosphate cytidylyltransferase: 107416846.
* beta-D-Fructose 2,6-bisphosphate <=> beta-D-Fructose 6-phosphate. beta-D-Fructose 2,6-bisphosphate + H2O <=> beta-D-Fructose 6-phosphate + Orthophosphate (R02731, EC 3.1.3.46). Catalysed by 6-phosphofructo-2-kinase / fructose-2,6-biphosphatase 3: 107411487.
* beta-D-Fructose 6-phosphate <=> alpha-D-Glucose 6-phosphate. alpha-D-Glucose 6-phosphate <=> beta-D-Fructose 6-phosphate (R02740, EC 5.3.1.9). Catalysed by glucose-6-phosphate isomerase: 107411169, 107420275.
* 2-Deoxy-D-ribose 5-phosphate <=> Deoxyribose. 2-Deoxy-D-ribose 5-phosphate + ADP <=> Deoxyribose + ATP (R02750, EC 2.7.1.15). Catalysed by ribokinase: 107414300.
* 3-Oxoacyl-[acyl-carrier protein] <=> (3R)-3-Hydroxyacyl-[acyl-carrier protein]. (3R)-3-Hydroxyacyl-[acyl-carrier protein] + NADP+ <=> 3-Oxoacyl-[acyl-carrier protein] + NADPH + H+ (R02767, EC 1.1.1.100). Catalysed by 3-oxoacyl-[acyl-carrier protein] reductase: 107418159, 107428383, 107435286, 107435309, 132805139.
* (3R)-3-Hydroxyacyl-[acyl-carrier protein] <=> trans-2,3-Dehydroacyl-[acyl-carrier protein]. (3R)-3-Hydroxyacyl-[acyl-carrier protein] <=> trans-2,3-Dehydroacyl-[acyl-carrier protein] + H2O (R10208, EC 4.2.1.59). Catalysed by 3-hydroxyacyl-[acyl-carrier-protein] dehydratase: 107425433, 107427465.
* MurAc(oyl-L-Ala-D-gamma-Glu-L-Lys-D-Ala-D-Ala)-diphospho-undecaprenol <=> Undecaprenyl-diphospho-N-acetylmuramoyl-(N-acetylglucosamine)-L-alanyl-gamma-D-glutamyl-L-lysyl-D-alanyl-D-alanine. MurAc(oyl-L-Ala-D-gamma-Glu-L-Lys-D-Ala-D-Ala)-diphospho-undecaprenol + UDP-N-acetyl-alpha-D-glucosamine <=> Undecaprenyl-diphospho-N-acetylmuramoyl-(N-acetylglucosamine)-L-alanyl-gamma-D-glutamyl-L-lysyl-D-alanyl-D-alanine + UDP (R05662, EC 2.4.1.227). Catalysed by UDP-N-acetylglucosamine--N-acetylmuramyl-(pentapeptide) pyrophosphoryl-undecaprenol N-acetylglucosamine transferase: 107418599.
* XTP <=> Xanthosine 5'-phosphate. XTP + H2O <=> Xanthosine 5'-phosphate + Diphosphate (R02720, EC 3.6.1.66). Catalysed by XTP/dITP diphosphohydrolase: 107422566.
* Tropine <=> Tropinone. Tropine + NADP+ <=> Tropinone + NADPH + H+ (R02832, EC 1.1.1.206). Catalysed by tropinone reductase I: 107410919, 107410988, 107411045, 107413414, 107429601, 107430787, 107430788, 107430795, 107430809, 107430811, 112493318, 125419104, 125420834, 125420835, 125420936.
* Pantetheine <=> Pantetheine 4'-phosphate. ATP + Pantetheine <=> ADP + Pantetheine 4'-phosphate (R02971, EC 2.7.1.33). Catalysed by type II pantothenate kinase: 125420001.
* Leukotriene B4 <=> Leukotriene A4. Leukotriene A4 + H2O <=> Leukotriene B4 (R03057, EC 3.3.2.6). Catalysed by leukotriene-A4 hydrolase: 107413610, 125421299.
* 3-Mercaptolactate <=> Mercaptopyruvate. 3-Mercaptolactate + NAD+ <=> Mercaptopyruvate + NADH + H+ (R03104, EC 1.1.1.27). Catalysed by L-lactate dehydrogenase: 107418882.
* Kaempferol <=> Dihydrokaempferol. Dihydrokaempferol + 2-Oxoglutarate + Oxygen <=> Kaempferol + Succinate + CO2 + H2O (R03126, EC 1.14.20.6). Catalysed by flavonol synthase: 107415994, 107421006.
* O-Acetyl-L-homoserine <=> L-Cystathionine. O-Acetyl-L-homoserine + L-Cysteine <=> L-Cystathionine + Acetate (R03217, EC 2.5.1.48). Catalysed by cystathionine gamma-synthase: 107406356.
* 4-Trimethylammoniobutanal <=> 4-Trimethylammoniobutanoate. 4-Trimethylammoniobutanal + NAD+ + H2O <=> 4-Trimethylammoniobutanoate + NADH + H+ (R03283, EC 1.2.1.3). Catalysed by aldehyde dehydrogenase (NAD+): 107405734, 107412581, 107418949, 107425367, 107428629, 125421093, 132803832; aldehyde dehydrogenase family 7 member A1: 107423905.
* 1D-myo-Inositol 3,4,5,6-tetrakisphosphate <=> 1D-myo-Inositol 1,3,4,5,6-pentakisphosphate. ATP + 1D-myo-Inositol 3,4,5,6-tetrakisphosphate <=> ADP + 1D-myo-Inositol 1,3,4,5,6-pentakisphosphate (R03479, EC 2.7.1.134). Catalysed by inositol-1,3,4-trisphosphate 5/6-kinase / inositol-tetrakisphosphate 1-kinase: 107408660, 107414875, 107426149, 107435278.
* 3'-AMP <=> Adenosine. 3'-AMP + H2O <=> Adenosine + Orthophosphate (R01562, EC 3.1.3.6). Catalysed by 5'/3'-nucleotidase: 107423200, 107424065, 107425255.
* 3'-UMP <=> Uridine. 3'-UMP + H2O <=> Uridine + Orthophosphate (R01877, EC 3.1.3.6). Catalysed by 5'/3'-nucleotidase: 107423200, 107424065, 107425255.
* Cyanate <=> Carbamate. Cyanate + H+ + HCO3- <=> CO2 + Carbamate (R03546, EC 4.2.1.104). Catalysed by cyanate lyase: 107411884.
* Carbamate <=> Carbamoyl phosphate. ATP + Carbamate <=> ADP + Carbamoyl phosphate (R01395, EC 6.3.5.5). Catalysed by carbamoyl-phosphate synthase large subunit: 107403776; carbamoyl-phosphate synthase small subunit: 107425563.
* L-Selenocysteine <=> L-Alanine + Hydrogen selenide. L-Selenocysteine + Reduced acceptor <=> Hydrogen selenide + L-Alanine + Acceptor (R03599, EC 4.4.1.16). Catalysed by cysteine desulfurase / selenocysteine lyase: 107410482.
* (9Z,11E)-(13S)-13-Hydroperoxyoctadeca-9,11-dienoic acid <=> Linoleate. Linoleate + Oxygen <=> (9Z,11E)-(13S)-13-Hydroperoxyoctadeca-9,11-dienoic acid (R03626, EC 1.13.11.12). Catalysed by lipoxygenase: 107409504, 107410360, 107412638, 107412653, 107412655, 107412659, 107427730, 107428338, 125423351.
* Linoleate <=> Phosphatidylcholine. Phosphatidylcholine + H2O <=> 1-Acyl-sn-glycero-3-phosphocholine + Linoleate (R07064, EC 3.1.1.4). Catalysed by secretory phospholipase A2: 107432157; TAG lipase / steryl ester hydrolase / phospholipase A2 / LPA acyltransferase: 107433789.
* Glutaminyl-tRNA <=> L-Glutamine. ATP + L-Glutamine + tRNA(Gln) <=> AMP + Diphosphate + Glutaminyl-tRNA (R03652, EC 6.1.1.18). Catalysed by glutaminyl-tRNA synthetase: 107429471.
* Aminoacetone <=> Methylglyoxal. Aminoacetone + H2O + Oxygen <=> Methylglyoxal + Ammonia + Hydrogen peroxide (R02529, EC 1.4.3.21). Catalysed by primary-amine oxidase: 107418311, 107419477, 107421646, 107423187, 107423189, 107423190, 107423201, 107423205, 107428609.
* Phylloquinone <=> Phylloquinol. Phylloquinone + NADH + H+ <=> Phylloquinol + NAD+ (R03816, EC 1.6.5.2). Catalysed by NAD(P)H dehydrogenase (quinone): 107404573, 107410777, 107421784, 107424822, 125420681.
* Tryparedoxin <=> Tryparedoxin disulfide. 2'-Deoxyribonucleoside diphosphate + Tryparedoxin disulfide + H2O <=> Ribonucleoside diphosphate + Tryparedoxin (R08363, EC 1.17.4.1). Catalysed by ribonucleoside-diphosphate reductase subunit M1: 107408486, 107425514; ribonucleoside-diphosphate reductase subunit M2: 107423228, 107427918.
* Protein lysine <=> Protein N6-methyl-L-lysine. Protein lysine + S-Adenosyl-L-methionine <=> Protein N6-methyl-L-lysine + S-Adenosyl-L-homocysteine (R03875, EC 2.1.1.354, 2.1.1.355, 2.1.1.356, 2.1.1.357, 2.1.1.368, 2.1.1.369, 2.1.1.60). Catalysed by [histone H3]-lysine9 N-trimethyltransferase EHMT: 107404291, 107422747, 107427999; [histone H3]-lysine4/36 N-trimethyltransferase SMYD: 107434997; [histone H3]-lysine27 N-trimethyltransferase EZH2: 107426143; [histone H3]-lysine36 N-dimethyltransferase SETMAR: 107411298; calmodulin-lysine N-methyltransferase: 107424445; [histone H3]-lysine4 N-trimethyltransferase ATXR3: 132799065; [histone H3]-lysine9 N-dimethyltransferase: 107412844, 107415080; [histone H3]-lysine27 N-methyltransferase: 107421822.
* Protein N6-methyl-L-lysine <=> Protein N6,N6-dimethyl-L-lysine. S-Adenosyl-L-methionine + Protein N6-methyl-L-lysine <=> S-Adenosyl-L-homocysteine + Protein N6,N6-dimethyl-L-lysine (R04866, EC 2.1.1.354, 2.1.1.355, 2.1.1.356, 2.1.1.357, 2.1.1.368, 2.1.1.60). Catalysed by [histone H3]-lysine9 N-trimethyltransferase EHMT: 107404291, 107422747, 107427999; [histone H3]-lysine4/36 N-trimethyltransferase SMYD: 107434997; [histone H3]-lysine27 N-trimethyltransferase EZH2: 107426143; [histone H3]-lysine36 N-dimethyltransferase SETMAR: 107411298; calmodulin-lysine N-methyltransferase: 107424445; [histone H3]-lysine4 N-trimethyltransferase ATXR3: 132799065; [histone H3]-lysine9 N-dimethyltransferase: 107412844, 107415080.
* Protein N6,N6-dimethyl-L-lysine <=> Protein N6,N6,N6-trimethyl-L-lysine. S-Adenosyl-L-methionine + Protein N6,N6-dimethyl-L-lysine <=> S-Adenosyl-L-homocysteine + Protein N6,N6,N6-trimethyl-L-lysine (R04867, EC 2.1.1.354, 2.1.1.355, 2.1.1.356, 2.1.1.60). Catalysed by [histone H3]-lysine9 N-trimethyltransferase EHMT: 107404291, 107422747, 107427999; [histone H3]-lysine4/36 N-trimethyltransferase SMYD: 107434997; [histone H3]-lysine27 N-trimethyltransferase EZH2: 107426143; calmodulin-lysine N-methyltransferase: 107424445; [histone H3]-lysine4 N-trimethyltransferase ATXR3: 132799065.
* Glutaminyl-tRNA <=> L-Glutamyl-tRNA(Gln). Glutaminyl-tRNA + L-Glutamate + Orthophosphate + ADP <=> L-Glutamyl-tRNA(Gln) + L-Glutamine + ATP + H2O (R03905, EC 6.3.5.7). Catalysed by aspartyl-tRNA(Asn)/glutamyl-tRNA(Gln) amidotransferase subunit A: 107416367; aspartyl-tRNA(Asn)/glutamyl-tRNA(Gln) amidotransferase subunit B: 107422749; aspartyl-tRNA(Asn)/glutamyl-tRNA(Gln) amidotransferase subunit C: 107420919.
* 1,4-beta-D-Xylan <=> UDP-D-xylose. UDP-D-xylose + 1,4-beta-D-Xylan <=> UDP + 1,4-beta-D-Xylan (R03928, EC 2.4.2.24). Catalysed by 1,4-beta-D-xylan synthase: 107426379.
* 3'-CMP <=> Cytidine. 3'-CMP + H2O <=> Cytidine + Orthophosphate (R02370, EC 3.1.3.6). Catalysed by 5'/3'-nucleotidase: 107423200, 107424065, 107425255.
* 3-Hydroxyisovaleryl-CoA <=> 3-Methylcrotonyl-CoA. 3-Hydroxyisovaleryl-CoA <=> 3-Methylcrotonyl-CoA + H2O (R04137, EC 4.2.1.17). Catalysed by enoyl-CoA hydratase: 107418973.
* Globoside <=> alpha-D-Galactosyl-(1->4)-beta-D-galactosyl-(1->4)-beta-D-glucosyl-(1<->1)-ceramide. alpha-D-Galactosyl-(1->4)-beta-D-galactosyl-(1->4)-beta-D-glucosyl-(1<->1)-ceramide + N-Acetyl-D-galactosamine <=> Globoside + H2O (R04184, EC 3.2.1.52). Catalysed by hexosaminidase: 107404088, 107410661, 107422770.
* alpha-D-Galactosyl-(1->4)-beta-D-galactosyl-(1->4)-beta-D-glucosyl-(1<->1)-ceramide <=> Lactosylceramide. alpha-D-Galactosyl-(1->4)-beta-D-galactosyl-(1->4)-beta-D-glucosyl-(1<->1)-ceramide + H2O <=> D-Galactose + Lactosylceramide (R03618, EC 3.2.1.22). Catalysed by alpha-galactosidase: 107414011, 107419604, 107421976, 107423214.
* (2S,3S)-3-Hydroxy-2-methylbutanoyl-CoA <=> 2-Methylbut-2-enoyl-CoA. (2S,3S)-3-Hydroxy-2-methylbutanoyl-CoA <=> 2-Methylbut-2-enoyl-CoA + H2O (R04204, EC 4.2.1.17). Catalysed by enoyl-CoA hydratase: 107418973.
* 2-Methylbut-2-enoyl-CoA <=> (S)-2-Methylbutanoyl-CoA. (S)-2-Methylbutanoyl-CoA + Acceptor <=> 2-Methylbut-2-enoyl-CoA + Reduced acceptor (R03172, EC 1.3.8.7). Catalysed by acyl-CoA dehydrogenase: 107433159.
* 2-Aminoethylphosphonate <=> CMP-2-aminoethylphosphonate. CTP + 2-Aminoethylphosphonate <=> Diphosphate + CMP-2-aminoethylphosphonate (R04247, EC 2.7.7.14). Catalysed by ethanolamine-phosphate cytidylyltransferase: 107417655, 107431427.
* CMP-2-aminoethylphosphonate <=> Diacylglyceryl-2-aminoethylphosphonate. CMP-2-aminoethylphosphonate + 1,2-Diacyl-sn-glycerol <=> CMP + Diacylglyceryl-2-aminoethylphosphonate (R04920, EC 2.7.8.1). Catalysed by ethanolaminephosphotransferase: 107428265.
* O-1-Alk-1-enyl-2-acyl-sn-glycero-3-phosphoethanolamine <=> 1-Alkenyl-2-acylglycerol. O-1-Alk-1-enyl-2-acyl-sn-glycero-3-phosphoethanolamine + H2O <=> 1-Alkenyl-2-acylglycerol + Ethanolamine phosphate (R07381, EC 3.1.4.3). Catalysed by phospholipase C: 107410701, 107410821, 107418029, 107429084.
* O-1-Alk-1-enyl-2-acyl-sn-glycero-3-phosphoethanolamine <=> 1-Alkenyl-2-acylglycerol. O-1-Alk-1-enyl-2-acyl-sn-glycero-3-phosphoethanolamine + CMP <=> 1-Alkenyl-2-acylglycerol + CDP-ethanolamine (R07384, EC 2.7.8.1). Catalysed by ethanolaminephosphotransferase: 107428265.
* O-1-Alk-1-enyl-2-acyl-sn-glycero-3-phosphoethanolamine <=> 2-Acyl-1-(1-alkenyl)-sn-glycero-3-phosphate. O-1-Alk-1-enyl-2-acyl-sn-glycero-3-phosphoethanolamine + H2O <=> 2-Acyl-1-(1-alkenyl)-sn-glycero-3-phosphate + Ethanolamine (R07385, EC 3.1.4.4). Catalysed by phospholipase D3/4: 107419749, 107419750.
* Phosphatidylinositol-3,4,5-trisphosphate <=> 1-Phosphatidyl-D-myo-inositol 4,5-bisphosphate. Phosphatidylinositol-3,4,5-trisphosphate + H2O <=> 1-Phosphatidyl-D-myo-inositol 4,5-bisphosphate + Orthophosphate (R04513, EC 3.1.3.67). Catalysed by phosphatidylinositol-3,4,5-trisphosphate 3-phosphatase and dual-specificity protein phosphatase PTEN: 107415906, 107424864, 107426986.
* D-Galactosyl-N-acetyl-D-galactosaminyl-(N-acetylneuraminyl)-D-galactosyl-D-glucosylceramide <=> N-Acetyl-D-galactosaminyl-(N-acetylneuraminyl)-D-galactosyl-D-glucosylceramide. D-Galactosyl-N-acetyl-D-galactosaminyl-(N-acetylneuraminyl)-D-galactosyl-D-glucosylceramide + H2O <=> N-Acetyl-D-galactosaminyl-(N-acetylneuraminyl)-D-galactosyl-D-glucosylceramide + D-Galactose (R04633, EC 3.2.1.23). Catalysed by beta-galactosidase: 107425258.
* N-Acetyl-D-galactosaminyl-(N-acetylneuraminyl)-D-galactosyl-D-glucosylceramide <=> GM3. N-Acetyl-D-galactosaminyl-(N-acetylneuraminyl)-D-galactosyl-D-glucosylceramide + H2O <=> GM3 + N-Acetyl-D-galactosamine (R04586, EC 3.2.1.52). Catalysed by hexosaminidase: 107404088, 107410661, 107422770.
* 5-Hydroxyindoleacetaldehyde <=> 5-Hydroxyindoleacetate. 5-Hydroxyindoleacetaldehyde + NAD+ + H2O <=> 5-Hydroxyindoleacetate + H+ + NADH (R04903, EC 1.2.1.3). Catalysed by aldehyde dehydrogenase (NAD+): 107405734, 107412581, 107418949, 107425367, 107428629, 125421093, 132803832; aldehyde dehydrogenase family 7 member A1: 107423905.
* 5-Hydroxykynurenamine <=> 5-Hydroxykynurenine. 5-Hydroxykynurenamine + CO2 <=> 5-Hydroxykynurenine (R04909, EC 4.1.1.28). Catalysed by aromatic-L-amino-acid/L-tryptophan decarboxylase: 107413947, 107416944, 107434246, 107434923.
* L-Selenocysteine <=> L-Selenocystathionine. O-Phosphorylhomoserine + L-Selenocysteine <=> L-Selenocystathionine + Orthophosphate (R04944, EC 2.5.1.48). Catalysed by cystathionine gamma-synthase: 107406356.
